A KEGG organism pathway
Organism: Enterobacter sp. AN-K1 (Prokaryotes > Bacteria > Enterobacteria > Enterobacter)
Derived from the reference map by orthology, which does not show that the pathway is active here.

Reactions
Urea => CO2. Urea + H2O <=> CO2 + 2 Ammonia (R00131, EC 3.5.1.5). Catalysed by urease subunit alpha: ureC (LOC22_07415); urease subunit beta: LOC22_07410; urease subunit gamma: LOC22_07405.
Urea => HCO3-. Urea + 2 H2O <=> HCO3- + 2 Ammonia (R13420, EC 3.5.1.5). Catalysed by urease subunit alpha: ureC; urease subunit beta: LOC22_07410; urease subunit gamma: LOC22_07405.

This pathway is Atrazine degradation - Enterobacter sp. AN-K1.
KEGG pathway enk00791
Class: Metabolism > Xenobiotics biodegradation and metabolism
